Inositol phosphate metabolism in Yersinia enterocolitica subsp palearctica 647 5307
Subsystem of AGORA2 Yersinia enterocolitica subsp palearctica 647 5307, a genome-scale metabolic model of Yersinia enterocolitica subsp palearctica 647 5307, version 2.01. It holds 16 reactions and 19 genes.

1. 1-Phosphatidyl-1D-Myo-Inositol-3, 4-Bisphosphate 4-Phosphohydrolase (HMR_6549), EC 3.1.3.66
   H2O + 1-phosphatidyl-1D-myo-inositol 3,4-bisphosphate(5-) => 1-phosphatidyl-1D-myo-inositol 3-phosphate(3-) + phosphate  (cytosol)
   Genes: YEPA_RS07940

2. Phosphatidylinositol-3, 4, 5-Trisphosphate 3-Phosphatase (HMR_6550), EC 3.1.3.67
   H2O + 1-phosphatidyl-1D-myo-inositol 3,4-bisphosphate(5-) => 1-phosphatidyl-1D-myo-inositol 4-phosphate(3-) + phosphate  (cytosol)
   Genes: WP_005161643.1

3. ATP:1-phosphatidyl-1D-myo-inositol-4-phosphate 5-phosphotransferase (PMIPPT)
   ATP + 1-phosphatidyl-1D-myo-inositol 4-phosphate(3-) <=> ADP + H+ + phosphatidylinositol 4,5-bisphosphate  (cytosol)
   Genes: WP_004391482.1

4. Inositol-1, 3-Bisphosphate 3-Phosphatase (MI13PP), EC 3.1.3.64
   H2O + 1D-myo-Inositol 1,3-bisphosphate => 1D-myo-inositol 1-phosphate(2-) + phosphate  (cytosol)
   Genes: WP_005161643.1

5. Myo-Inositol 1-Phosphatase (MI1PP), EC 3.1.3.25
   H2O + 1D-myo-inositol 1-phosphate(2-) => myo-inositol + phosphate  (cytosol)
   Genes: YEPA_RS12120 or WP_005165565.1 or YEPA_RS02100

6. inositol 2 dehydrogenase (INS2D), EC 1.1.1.18
   myo-inositol + NAD+ => 2-Inosose + H+ + NADH  (cytosol)
   Genes: WP_005158840.1 or WP_005157441.1

7. 2-Inosose dehydratase (2INSD), EC 4.2.1.44
   2-Inosose => D-2,3-Diketo 4-deoxy-epi-inositol + H2O  (cytosol)
   Genes: YEPA_RS06620

8. D-2,3-Diketo 4-deoxy-epi-inositol dehydratase (DKDID), EC 3.7.1
   D-2,3-Diketo 4-deoxy-epi-inositol + H2O => 2-deoxy-5-keto-D-gluconic acid + H+  (cytosol)
   Genes: YEPA_RS06610

9. 5-deoxy-glucuronate isomerase (EC 5.3.1.-) (5DGCLURI), EC 5.3.1.30
   5-Deoxy glucuronic acid <=> 2-deoxy-5-keto-D-gluconic acid  (cytosol)
   Genes: WP_005157437.1 or YEPA_RS06595

10. 2-Deoxy-5-Keto-D-gluconate kinase (D5KGK), EC 2.7.1.92
   ATP + 2-deoxy-5-keto-D-gluconic acid => ADP + 6-phosphonato-5-dehydro-2-deoxy-D-gluconate(3-) + H+  (cytosol)
   Genes: (WP_005157437.1 or YEPA_RS06595) and YEPA_RS06605

11. D-2,3-Dikety 4-deoxy-epi-inisitol dehydratase (DKDID2), EC 3.7.1.22
   D-2,3-Diketo 4-deoxy-epi-inositol + H2O => 5-Deoxy glucuronic acid + H+  (cytosol)
   Genes: YEPA_RS06610 or YEPA_RS14575

12. Inositol-1, 4, 5-Trisphosphate 3-Kinase (MI145PK)
   ATP + 1D-myo-inositol 1,4,5-trisphosphate(6-) => ADP + H+ + 1D-myo-inositol 1,3,4,5-tetrakisphosphate(8-)  (cytosol)
   Genes: YEPA_RS04375 or WP_005159928.1

13. Inositol-3, 4-Bisphosphate 4-Phosphatase (MI34PP), EC 3.1.3.66
   H2O + 1D-myo-Inositol 3,4-bisphosphate => 1D-myo-inositol 3-phosphate(2-) + phosphate  (cytosol)
   Genes: YEPA_RS07940

14. Myo-Inositol 3-Phosphatase (MI3PP), EC 3.1.3.25
   H2O + 1D-myo-inositol 3-phosphate(2-) => myo-inositol + phosphate  (cytosol)
   Genes: YEPA_RS12120 or YEPA_RS02100 or WP_005165565.1

15. Myo-Inositol 4-Phosphatase (MI4PP), EC 3.1.3.25
   H2O + 1D-myo-inositol 4-phosphate(2-) => myo-inositol + phosphate  (cytosol)
   Genes: YEPA_RS02100 or WP_005165565.1 or YEPA_RS12120

16. myo-Inositol-hexakisphosphate 6-phosphohydrolase (MINOHPPH)
   H2O + myo-inositol hexakisphosphate(12-) <=> myo-inositol 1,3,4,5,6-pentakisphosphate(10-) + phosphate  (cytosol)
   Genes: YEPA_RS08760 or YEPA_RS04030 or WP_005159068.1